AGORA 1.03 Pseudomonas oleovorans MOIL14HWK12: Fatty acid oxidation
Organism: Pseudomonas oleovorans MOIL14HWK12
10 reactions and 10 genes.

reaction | equation | compartment | EC | gene rule | PMID
ACACT2r: acetyl-CoA C-acyltransferase (butanoyl-CoA) (r) | Acetyl-CoA + Butanoyl-CoA <=> 3-Oxohexanoyl-CoA + CoA | cytosol | 2.3.1.16, 2.3.1.9 | (g.206609.CDS.4600 or g.206609.CDS.2903 or g.206609.CDS.2793 or g.206609.CDS.430) or (g.206609.CDS.4600 or g.206609.CDS.430 or g.206609.CDS.2793) | -
ACACT3r: acetyl-CoA C-acyltransferase (hexanoyl-CoA) (r) | Acetyl-CoA + Hexanoyl-CoA (n-C6:0CoA) <=> 3-Oxooctanoyl-CoA + CoA | cytosol | 2.3.1.9 | g.206609.CDS.2793 or g.206609.CDS.430 or g.206609.CDS.2903 or g.206609.CDS.4600 | -
ACACT4r: acetyl-CoA C-acyltransferase (octanoyl-CoA) (r) | Acetyl-CoA + Octanoyl-CoA (n-C8:0CoA) <=> 3-Oxodecanoyl-CoA + CoA | cytosol | 2.3.1.16, 2.3.1.9 | g.206609.CDS.2903 or g.206609.CDS.4600 or g.206609.CDS.430 or g.206609.CDS.2793 | -
ACACT5r: acetyl-CoA C-acyltransferase (decanoyl-CoA) (r) | Acetyl-CoA + Decanoyl-CoA (n-C10:0CoA) <=> 3-Oxododecanoyl-CoA + CoA | cytosol | 2.3.1.9 | g.206609.CDS.4600 or g.206609.CDS.2903 or g.206609.CDS.430 or g.206609.CDS.2793 | -
ACACT6r: acetyl-CoA C-acyltransferase (dodecanoyl-CoA) (r) | Acetyl-CoA + Dodecanoyl-CoA (n-C12:0CoA) <=> 3-Oxotetradecanoyl-CoA + CoA | cytosol | 2.3.1.16, 2.3.1.9 | g.206609.CDS.430 or g.206609.CDS.2793 or g.206609.CDS.4600 or g.206609.CDS.2903 | -
ACACT7r: acetyl-CoA C-acyltransferase (tetradecanoyl-CoA) (r) | Acetyl-CoA + Tetradecanoyl-CoA (n-C14:0CoA) <=> 3-oxopalmitoyl-CoA(4-) + CoA | cytosol | 2.3.1.155, 2.3.1.16, 2.3.1.9 | g.206609.CDS.2903 or g.206609.CDS.4600 or g.206609.CDS.430 or g.206609.CDS.2793 | -
ACCOAC: Acetyl Coenzyme A Carboxylase | Acetyl-CoA + ATP + Bicarbonate => ADP + H+ + Malonyl-CoA + phosphate | cytosol | 6.4.1.2 | g.206609.CDS.1568 | -
MCOATA: Malonyl Coenzyme A-Acp Transacylase | acyl carrier protein + Malonyl-CoA <=> CoA + Malonyl-[acyl-carrier protein] | cytosol | 2.3.1.-, 2.3.1.0, 2.3.1.39 | g.206609.CDS.135 | -
FA80ACPHi: fatty-acyl-ACP hydrolase | H2O + Octanoyl-ACP (n-C8:0ACP) => acyl carrier protein + H+ + octanoate (n-C8:0) | cytosol | 3.1.2.21 | g.206609.CDS.2510 | -
ACOATA: Acetyl Coenzyme A Acp Transacylase | acyl carrier protein + Acetyl-CoA <=> Acetyl-ACP + CoA | cytosol | 2.3.1.-, 2.3.1.179, 2.3.1.180 | (g.206609.CDS.164 or g.206609.CDS.583) and g.206609.CDS.2803 | -